One subsystem of Lactobacillus reuteri strain KLR3003 (Tjmoutinho/Lactobacillus), a genome-scale metabolic model of Limosilactobacillus reuteri: 4 reactions and 5 genes.
The model file names no subsystems; reactions are grouped by the subsystem or pathway that their identifiers have in BiGG, VMH, KEGG or MetaCyc, so a group may be only a fragment of its pathway.

1. Palmitoyl-CoA:retinol O-acyltransferase, EC 2.3.1.76
   Palmitoyl-CoA + Retinol <=> CoA + Retinol palmitate  (cytosol)
   Genes: 1598_._300_._peg_._246

2. Acyl-CoA:retinol O-acyltransferase, EC 2.3.1.76
   Retinol + Acyl-CoA <=> CoA + H+ + Retinyl ester  (cytosol)
   Genes: 1598_._300_._peg_._246

3. Retinol:NAD+ oxidoreductase, EC 1.1.1.1, 1.1.1.105
   NAD + Retinol <=> NADH + H+ + Retinal  (cytosol)
   Genes: 1598_._300_._peg_._1202 or 1598_._300_._peg_._1719 or 1598_._300_._peg_._1997 or 1598_._300_._peg_._361

4. Palmitoyl-CoA:retinol O-acyltransferase, EC 2.3.1.76
   Palmitoyl-CoA + 11-cis-Retinol <=> CoA + 11-cis-Retinyl palmitate  (cytosol)
   Genes: 1598_._300_._peg_._246

Subsystem: Retinol metabolism